SRR9275463.asm1 (Gibbons-Lab/2021_microbiome_course_data), a genome-scale metabolic model of an organism or community that the file does not name: subsystems with one or two reactions
The model file names no subsystems; reactions are grouped by the subsystem or pathway that their identifiers have in BiGG, VMH, KEGG or MetaCyc, so a group may be only a fragment of its pathway.

1 2 Propanediol Catabolism
1. R Propane 1 2 diol dehydratase (12PPDRDH)
   (R)-Propane-1,2-diol -> H2O + Propanal  (cytosol)

Pantothenate and CoA biosynthesis
1. 2-dehydropantoate formaldehyde-lyase (3-methyl-2-oxobutanoate-forming) (2DHPFALDL), EC 2.1.2.11, 4.1.2.12
   2-Dehydropantoate <-> 3-Methyl-2-oxobutanoate + Formaldehyde  (cytosol)

Ubiquinone and other terpenoid-quinone biosynthesis
1. 2 succinyl 6 hydroxy 2 4 cyclohexadiene 1 carboxylate synthase (2S6HCCi), EC 2.2.1.9, 2.5.1.64, 4.1.1.71, 4.1.3.-, 4.2.99.20
   2-Oxoglutarate + H+ + Isochorismate <-> 2-Succinyl-6-hydroxy-2,4-cyclohexadiene-1-carboxylate + CO2 + Pyruvate  (cytosol)
2. R05611 (OPP)
   All-trans-Heptaprenyl diphosphate + Isopentenyl diphosphate -> All-trans-Octaprenyl diphosphate + Diphosphate  (cytosol)

Benzoate degradation
1. 3-oxoadipyl-CoA thiolase (3OXCOAT), EC 2.3.1.16, 2.3.1.174
   CoA + 3-Oxoadipyl-CoA -> Acetyl-CoA + Succinyl-CoA  (cytosol)

Urea cycle and metabolism of amino groups
1. 4-Aminobutyraldehyde:NAD+ oxidoreductase (4ABUTD), EC 1.2.1.3
   4-Aminobutanal + H2O + NADP+ <-> 4-Aminobutanoate + 2 H+ + NADPH  (cytosol)
   Genes: k141_42_145

Aromatic Acid Breakdown
1. Aldehyde dehydrogenase  4 hydroxyphenylacetaldehyde  NAD (4HALDD), EC 1.2.1.53
   4-Hydroxyphenylacetaldehyde + H2O + NAD+ <-> 4-Hydroxyphenylacetate + 2 H+ + NADH  (cytosol)
   Genes: k141_42_145

Pentose and glucuronate interconversions
1. Alpha-N-arabinofuranosidase (ABFA)
   Alpha-L-Arabinan (3 subunits) + 2 H2O -> 3 L-Arabinose  (extracellular space)
   Genes: k141_9_19
2. Arabinose reductase (ARABR), EC 1.1.1.2, 1.1.1.21
   L-Arabinose + H+ + NADPH -> L Arabinitol + NADP+  (cytosol)
   Genes: k141_2_1

Aminosugars metabolism
1. Phosphoacetylglucosamine mutase (ACGAMPM), EC 5.4.2.3
   N-Acetyl-D-glucosamine 6-phosphate <-> N-Acetyl-D-glucosamine 1-phosphate  (cytosol)
   Genes: k141_67_17

Glycolysis/Gluconeogensis/Butanoate metabolism
1. Acetolactate synthase (step 1) (ACLSa)
   H+ + Pyruvate + Thiamine diphosphate -> 2-(alpha-Hydroxyethyl)thiamine diphosphate + CO2  (cytosol)

Selenoamino acid metabolism
1. O3-Acetyl-L-serine acetate-lyase (adding hydrogen sulfide), cytosol (ACSERL), EC 2.5.1.47
   O-Acetyl-L-serine + Selenide -> Acetate + Selenocysteine  (cytosol)
   Genes: k141_30_12
2. Selenocysteine lyase (nadph) (SELCYSLY3)
   NADPH + Selenocysteine -> L-Alanine + NADP+ + Selenide  (cytosol)
   Genes: k141_63_36

Alternate Carbon, Butanediol Metabolism
1. Acetoin dehydrogenase (ACTD2)
   R Acetoin + CoA + NAD+ -> Acetaldehyde + Acetyl-CoA + H+ + NADH  (cytosol)
   Genes: k141_78_12

Pyruvate Met
1. Acylphosphatase (2) (ACYP_2), EC 3.6.1.7
   Acetyl phosphate + H2O -> Acetate + H+ + Phosphate  (cytosol)
   Genes: k141_2_3

Lysine biosynthesis
1. E N-acetyl-L,L-diaminopimelate aminotransferase (ADAPAT), EC 2.6.1.-
   L-Glutamate + N-Acetyl-L-2-amino-6-oxopimelate <-> 2-Oxoglutarate + N6-Acetyl-LL-2,6-diaminoheptanedioate  (cytosol)
   Genes: k141_42_83
2. N-acetyl-L,L-diaminopimelate deacetylase (DAPDA), EC 3.5.1.47
   H2O + N6-Acetyl-LL-2,6-diaminoheptanedioate <-> LL-2,6-Diaminoheptanedioate + Acetate  (cytosol)
   Genes: k141_29_10

aminophosphonate metabolism
1. 2 aminoethylphosphonate pyruvate transaminase (AEPPYRTA), EC 2.6.1.37
   2-Aminoethylphosphonate + Pyruvate -> Phosphonoacetaldehyde + L-Alanine + H+  (cytosol)

Coenzymes and prosthetic groups
1. 4 amino 5 hydroxymethyl 2 methylpyrimidine synthetase (AHMMPS_1)
   5-amino-1-(5-phospho-D-ribosyl)imidazole + H2O -> 4-Amino-5-hydroxymethyl-2-methylpyrimidine + Glycolaldehyde + 0.5 O2 + Phosphate  (cytosol)
   Genes: k141_77_14

Amino acid metabolism: Cysteine and Methionine metabolism
1. O-aceytlhomoserine thiol lyase (AHSERL2_1)
   O Acetyl L homoserine + Hydrogen sulfide -> Acetate + L-Homocysteine + H+  (cytosol)
   Genes: k141_29_32

IMP Biosynthesis
1. Phosphoribosylaminoimidazole carboxylase (AIRCr), EC 4.1.1.21
   5-amino-1-(5-phospho-D-ribosyl)imidazole + CO2 <-> 5-amino-1-(5-phospho-D-ribosyl)imidazole-4-carboxylate + H+  (cytosol)
   Genes: k141_42_150 or k141_42_151 or (k141_42_150 and k141_42_151)

Stickland Reaction
1. Branched-chain-amino-acid transaminase (ILETA2)
   (S)-3-Methyl-2-oxopentanoate + L-Glutamate <-> 2-Oxoglutarate + L-Isoleucine  (cytosol)
   Genes: k141_63_53
2. D-alanine transaminase (ALATA_D), EC 2.6.1.21
   2-Oxoglutarate + D-Alanine <-> D-Glutamate + Pyruvate  (cytosol)
   Genes: k141_2_151

Glycerolipid metabolism
1. Alcohol dehydrogenase  glycerol  NADP (ALCD19y), EC 1.1.1.2, 1.1.1.21, 1.1.1.372, 1.1.1.72
   D-Glyceraldehyde + H+ + NADPH <-> Glycerol + NADP+  (cytosol)
   Genes: k141_2_1 or k141_42_133 or k141_53_24 or k141_54_190 or k141_71_25 or k141_71_51
2. D-Glyceraldehyde dehydrogenase (GLYALDDr), EC 1.2.1.3
   D-Glyceraldehyde + H2O + NAD+ -> (R)-Glycerate + 2 H+ + NADH  (cytosol)
   Genes: k141_42_145

Tryptophan metabolism
1. Aldehyde dehydrogenase (indole-3-acetaldehyde, NAD) (ALDD20x), EC 1.2.1.3
   H2O + Indole 3 acetaldehyde + NAD+ -> 2 H+ + Indole 3 acetate + NADH  (cytosol)
   Genes: k141_42_145
2. Tryptophan transaminase (TRPTA), EC 2.6.1.27
   2-Oxoglutarate + L-Tryptophan <-> L-Glutamate + Indolepyruvate  (cytosol)
   Genes: k141_42_164 or k141_54_168 or k141_69_44 or k141_77_197

Lysine degradation
1. ALDH_1
   H2O + (S)-Methylmalonate semialdehyde + NAD+ <-> 2 H+ + Methylmalonate + NADH  (cytosol)
2. GCDH
   Glutaryl-CoA mitochondria <-> Crotonoyl-CoA + CO2 + H+  (cytosol)

Other Amino Acid Metabolism
1. Amidase (AMID4), EC 3.5.1.4
   Acetamide + H2O -> Acetate + Ammonium  (cytosol)
   Genes: k141_24_19 or k141_35_47
2. Choline dehydrogenase (CHOLD), EC 1.1.1.1
   Choline + NAD+ -> Betaine aldehyde + H+ + NADH  (cytosol)
   Genes: k141_53_24 or k141_71_25

Phenylalanine, tyrosine and tryptophan biosynthesis
1. Anthranilate synthase 2 (ANS2), EC 4.1.3.27
   Chorismate + Ammonium -> Anthranilate + H2O + H+ + Pyruvate  (cytosol)
   Genes: k141_54_49 or k141_69_86 or (k141_54_49 and k141_69_86)

beta-Alanine metabolism
1. B alanine pyruvate aminotransferase (APATr), EC 2.6.1.18
   Beta-Alanine + Pyruvate <-> L-Alanine + Malonate semialdehyde  (cytosol)
   Genes: k141_69_49

Cofactor and Prosthetic Group Biosynthesis, Pantothenate and CoA Biosynthesis
1. ATP:pantetheine-4'-phosphate adenylyltransferase (APPAT), EC 2.7.7.3
   ATP + H+ + Pantetheine 4'-phosphate -> Dephospho-CoA + Diphosphate  (cytosol)
   Genes: k141_35_50

Alternate Carbon and Nitrogen source, Dipeptide Metabolism
1. Beta Alaninamide amidohydrolase (BALAMDAH)
   Beta Alaninamide + H2O -> Beta-Alanine + Ammonium  (cytosol)
   Genes: k141_35_47

Cell Envelope Biosynthesis, Cellulose Metabolism
1. Beta glucosidase  periplasmic (BGLApp)
   Cellobiose + H2O -> 2 D-Glucose  (periplasm)
   Genes: k141_77_182

Carbon metabolism
1. MNXR26399 (COCO2)
   Carbon monoxide + 2 Oxidized ferredoxin + H2O <-> CO2 + 2 Reduced ferredoxin + 2 H+  (cytosol)

Alternate Carbon and Nitrogen source, D Amino acids Metabolism
1. D Amino acid dehydrogenase  D met (DAAD4)
   FAD + H2O + D-Methionine -> 2-keto-4-methylthiobutyrate + FADH2 + Ammonium  (cytosol)

Alternate Carbon and Nitrogen source, Ectoine Metabolism
1. DABA aminotransferase (DABAAT2)
   L-2,4-Diaminobutanoate + 2-Oxoglutarate + H+ <-> L-Aspartate 4-semialdehyde + L-Glutamate  (cytosol)
   Genes: k141_69_49

One carbon pool by folate
1. Dihydrofolate reductase (NAD+) (DHFR2i), EC 1.5.1.3
   7,8-Dihydrofolate + H+ + NADH -> NAD+ + 5,6,7,8-Tetrahydrofolate  (cytosol)
   Genes: k141_71_17
2. Glycine cleavage complex (GCCb), EC 2.1.2.10
   S Aminomethyldihydrolipoylprotein CH6NS2X + 5,6,7,8-Tetrahydrofolate -> Dihydrolipolprotein H2S2X + 5,10-Methylenetetrahydrofolate + Ammonium  (cytosol)

Alternate Carbon, Ascorbate and Aldarate Metabolism
1. 2 5 diketo D gluconate reductase (DKGLCNR3)
   2,5-diketo-D-gluconate + H+ + NADPH -> 2-Dehydro-D-gluconate + NADP+  (cytosol)
   Genes: k141_71_51
2. Glucoronate dehydrogenase (GLCURDH)
   D-Glucuronate + H2O + NAD+ <-> D-Glucarate + 2 H+ + NADH  (cytosol)

Methionine Salvage
1. Enolase-phosphatase E1 (ENOPH), EC 3.1.3.77
   2,3-diketo-5-methylthio-1-phosphopentane + H2O -> 1,2-Dihydroxy-5-(methylthio)pent-1-en-3-one + Phosphate  (cytosol)

Membrane bioenergetics
1. FMN reductase  NADPH dependent (FMNRy)
   FMN C17H19N4O9P + H+ + NADPH -> Flavin mononucleotide reduced C17H21N4O9P + NADP+  (cytosol)

Cholesterol metabolism
1. Farnesyltranstransferase (FRTT), EC 2.5.1.29
   Farnesyl diphosphate + Isopentenyl diphosphate -> Geranylgeranyl diphosphate + Diphosphate  (cytosol)
   Genes: k141_2_146 or k141_77_28
2. Hydroxymethylglutaryl CoA synthase (HMGCOAS), EC 2.3.3.10
   Acetoacetyl-CoA + Acetyl-CoA + H2O -> CoA + H+ + Hydroxymethylglutaryl CoA  (cytosol)

Energy Production and Conversion
1. Glyceraldehyde-3-phosphate dehydrogenase (GAPD_1)
   Glyceraldehyde 3-phosphate + NAD+ + Phosphate -> 3-Phospho-D-glyceroyl phosphate + NADH + H+  (cytosol)
   Genes: k141_2_74
2. D-ribulokinase (reversible) (RBK_Dr_1)
   ATP + D-Ribulose -> ADP + D-Ribulose 5-phosphate + H+  (cytosol)

Glucan Metabolism
1. Glucan hydrolysis by beta-1,4- and beta-1,3 glucosidase (GLS)
   Beta-1,3/1,4-glucan (Barley, n=4, Glc beta1->3,4 Glc) + 3 H2O -> 4 D-Glucose  (cytosol)
   Genes: k141_77_171 or k141_77_182
2. Glucan hydrolysis by beta-1,4- and beta-1,3 glucosidase (GLS2)
   Beta-1,3/1,4-glucan (Barley, n=6, Glc beta1->3,4 Glc) + 5 H2O -> 6 D-Glucose  (cytosol)
   Genes: k141_77_171 or k141_77_182

Glutathione metabolism
1. Glutathione peridoxase (GTHPi), EC 1.11.1.9
   2 Reduced glutathione + Hydrogen peroxide -> Oxidized glutathione + 2 H2O  (cytosol)
   Genes: k141_69_56

Hydrogen production
1. Bidirectional [NiFe] Hydrogenase (H2ASE_syn), EC 1.12.1.3, 1.12.1.5
   H+ + NADPH <-> Hydrogen + NADP+  (cytosol)

Phenylacetyl-CoA pathway
1. 3-hydroxyadipyl-CoA dehydrogenase (HADPCOADH)
   (3S)-3-Hydroxyadipyl-CoA -> Hydrogen + 3-Oxoadipyl-CoA  (cytosol)
   Genes: k141_77_70

Sulfite metabolism
1. 3-Mercaptopyruvate:Cyanide Sulfurtransferase (HMR_6515)
   Mercaptopyruvate + Sulfite -> Pyruvate + Thiosulfate  (cytosol)

Citrate cycle (TCA cycle)
1. Isocitrate dehydrogenase (NAD) (ICDHx), EC 1.1.1.286, 1.1.1.41
   Isocitrate + NAD+ <-> 2-Oxoglutarate + CO2 + NADH  (cytosol)
   Genes: k141_67_51

Fatty acid elongation
1. B-ketoacyl synthetase (palmitate, n-C16:0) (KAS8), EC 2.3.1.41, 2.3.1.85
   Acetyl-CoA + 20 H+ + 7 Malonyl CoA + 14 NADPH -> 7 CO2 + 8 CoA + 6 H2O + Hexadecanoate (n-C16:0) + 14 NADP+  (cytosol)
   Genes: k141_69_157

L-alpha-aminoadipic acid (L-AAA) biosynthesis
1. R00457 (LAT)
   2-Oxoglutarate + L-Lysine <-> L 2 Aminoadipate 6 semialdehyde + L-Glutamate  (cytosol)

Laminarine Metabolism
1. Laminaribiase (LMN2)
   H2O + Laminaribiose -> 2 D-Glucose  (cytosol)
   Genes: k141_77_171 or k141_77_182

Mannan Metabolism
1. Mannase (MANA2)
   H2O + Mannotriose (beta-1,4) -> D-Mannose + Mannobiose (beta-1,4)  (cytosol)
2. Mannase (MANA1)
   H2O + Mannobiose (beta-1,4) -> 2 D-Mannose  (cytosol)

Alternate Carbon
1. Manose epimerase (MANE)
   D-Mannose <-> D-Glucose  (cytosol)
   Genes: k141_2_46

Terpenoid backbone biosynthesis
1. MECDPDH4E
   2-C-methyl-D-erythritol 2,4-cyclodiphosphate + Reduced ferredoxin + H+ <-> Oxidized ferredoxin + 1-hydroxy-2-methyl-2-(E)-butenyl 4-diphosphate + H2O  (cytosol)
   Genes: k141_77_31
2. 2C-methyl-D-erythritol 2,4 cyclodiphosphate dehydratase (MECDPDH_syn)
   2-C-methyl-D-erythritol 2,4-cyclodiphosphate + NADPH -> 1-hydroxy-2-methyl-2-(E)-butenyl 4-diphosphate + H2O + NADP+  (cytosol)
   Genes: k141_77_31

Cysteine and methionine metabolism
1. METRR
   L-Methionine <-> D-Methionine  (cytosol)

Inositol phosphate metabolism
1. 1D-myo-inositol-3-phosphate lyase (isomerizing) (MI3PS), EC 5.5.1.4
   D-Glucose 6-phosphate <-> 1D-myo-Inositol 3-phosphate  (cytosol)
2. 1D-myo-Inositol 3-phosphate phosphohydrolase (MI3PP), EC 3.1.3.25
   H2O + 1D-myo-Inositol 3-phosphate -> Myo-Inositol + Phosphate  (cytosol)
   Genes: k141_77_146

Propanoate metabolism
1. (S)-Methylmalonate semialdehyde:NAD+ oxidoreductase (CoA-propanoylating) (MMTSAO), EC 1.2.1.27
   CoA + (S)-Methylmalonate semialdehyde + NAD+ -> CO2 + NADH + Propanoyl-CoA  (cytosol)
2. Propionyl-CoA carboxylase (PPCOAC), EC 6.4.1.3
   ATP + Bicarbonate + Propanoyl-CoA -> ADP + H+ + (S)-Methylmalonyl-CoA + Phosphate  (cytosol)
   Genes: k141_70_8 or (k141_70_8 and k141_70_9)

Sulfur metabolism
1. Metanesulfonate reductase  NADPH2 (MSULR), EC 1.8.2.2
   Methanethiol + 3 H2O + 3 NADP+ <-> 4 H+ + Methanesulfonate + 3 NADPH  (cytosol)
2. PAPSSH, EC 3.6.2.2
   2 H+ + Adenosine 3',5'-bisphosphate + Sulfate <-> H2O + 3'-Phosphoadenylyl sulfate  (cytosol)

Channel-type facilitator
1. Nitrite transport, extracellular (NARK)
   Nitrite [cytosol] <-> Nitrite [extracellular space]
2. Cation Diffusion Facilitator (Cdf) Tcdb:2.A.4.2.3 (r2465_1)
   Zinc [extracellular space] -> Zinc [cytosol]
   Genes: k141_85_26

Other
1. Ammomnium proton dissociation (NH3c)
   H+ + Ammonia <-> Ammonium  (cytosol)
   Genes: none (spontaneous)

Biomass and maintenance functions
1. Nucleoside-triphosphatase (ATP) (NTP1), EC 3.6.1.15, 3.6.1.3, 3.6.1.5, 3.6.1.8, 3.6.3.1, 3.6.3.10, 3.6.3.11, 3.6.3.12, 3.6.3.14, 3.6.3.15, 3.6.3.16, 3.6.3.17, 3.6.3.18, 3.6.3.19, 3.6.3.2, 3.6.3.20, 3.6.3.21, 3.6.3.22, 3.6.3.23, 3.6.3.24, 3.6.3.25, 3.6.3.26, 3.6.3.27, 3.6.3.28, 3.6.3.29, 3.6.3.3, 3.6.3.30, 3.6.3.31, 3.6.3.32, 3.6.3.33, 3.6.3.34, 3.6.3.35, 3.6.3.36, 3.6.3.37, 3.6.3.38, 3.6.3.39, 3.6.3.4, 3.6.3.40, 3.6.3.41, 3.6.3.42, 3.6.3.43, 3.6.3.44, 3.6.3.46, 3.6.3.47, 3.6.3.48, 3.6.3.49, 3.6.3.5, 3.6.3.50, 3.6.3.51, 3.6.3.52, 3.6.3.53, 3.6.3.54, 3.6.3.6, 3.6.3.7, 3.6.3.8, 3.6.3.9, 3.6.4.1, 3.6.4.10, 3.6.4.11, 3.6.4.12, 3.6.4.13, 3.6.4.2, 3.6.4.3, 3.6.4.4, 3.6.4.5, 3.6.4.6, 3.6.4.7, 3.6.4.8, 3.6.4.9
   ATP + H2O -> ADP + H+ + Phosphate  (cytosol)
   Genes: k141_69_150
2. ATP maintenance requirement (ATPM), EC 3.6.1.15, 3.6.1.3, 3.6.1.5
   ATP + H2O -> ADP + H+ + Phosphate  (cytosol)

Nitrite metabolism
1. NTRARz
   Nitrate + Reduced thioredoxin -> H2O + Nitrite + Oxidized thioredoxin  (cytosol)
   Genes: k141_69_56

ORN transport
1. Ornithine transport via ABC system (ORNabc), EC 3.6.3.21
   ATP [cytosol] + H2O [cytosol] + Ornithine [extracellular space] -> ADP [cytosol] + H+ [cytosol] + Ornithine [cytosol] + Phosphate [cytosol]
   Genes: k141_77_50

TCA cycle
1. Pyruvate carboxylase (PC), EC 6.4.1.1
   ATP + Bicarbonate + Pyruvate -> ADP + H+ + Oxaloacetate + Phosphate  (cytosol)
   Genes: k141_70_9
2. Pyruvate dehydrogenase (dihydrolipoamide dehydrogenase) reversible (PDHcr), EC 1.8.1.4
   Dihydrolipoamide + NAD+ -> H+ + Lipoamide + NADH  (cytosol)
   Genes: k141_42_96 or k141_69_57

Glycolysis
1. PDH2
   CoA + FMN C17H19N4O9P + H+ + Pyruvate -> Acetyl-CoA + CO2 + Reduced FMN  (cytosol)

Phenylalanine metabolism
1. Phenethylamine oxidase (PEAMNO), EC 1.4.3.21, 1.4.3.22, 1.4.3.4, 1.4.3.6
   H2O + O2 + Phenethylamine -> Hydrogen peroxide + Ammonium + Phenylacetaldehyde  (cytosol)

Aromatic Compounds Degradation, Phenylacetyl CoA Catabolom
1. Phenethylamine pqq  oxidoreductase  deaminating (PEAMNO2pp)
   H2O + Phenethylamine + Pyrroloquinoline-quinone -> Ammonium + Phenylacetaldehyde + Reduced pyrroloquinoline-quinone  (periplasm)

Pyruvate metabolism/TCA Reactions
1. Phosphoenolpyruvate carboxylase (PEPC)
   Bicarbonate + Phosphoenolpyruvate -> Oxaloacetate + Phosphate  (cytosol)
   Genes: k141_69_72

Phosphonate and phosphate metabolism
1. PHHL2
   Phosphonoacetaldehyde + H2O + H+ + NAD+ -> NADH + Phosphonoacetate  (cytosol)
   Genes: k141_42_145
2. PHHL
   H2O + Phosphonoacetate <-> Acetate + 3 H+ + Phosphate  (cytosol)

Calvin cycle/Pentose phosphate pathway
1. Phosphoketolase (fructose-6-phosphate utilizing) (PKETF)
   D-Fructose 6-phosphate + Phosphate -> Acetyl phosphate + D-Erythrose 4-phosphate + H2O  (cytosol)
   Genes: k141_29_4

Inorganic polyphosphates metabolism
1. Polyphosphate utilization  GDP dependent (PPK50_B)
   47 GDP + Polyphosphate 50 -> 47 GTP + Inorganic triphosphate  (cytosol)
   Genes: k141_20_31
2. Polyphosphate kinase  PolyP synthesis (PPK50r)
   47 ATP + Inorganic triphosphate <-> 47 ADP + Polyphosphate 50  (cytosol)
   Genes: k141_20_31

Translation
1. Pseudouridylate synthase (PSUDS)
   Alpha-D-Ribose 5-phosphate + Uracil -> H2O + Pseudouridine 5 phosphate  (cytosol)
   Genes: k141_67_4 or k141_77_5

Raffinose Metabolism
1. Raffinose hydrolyzing enzyme (RAFH), EC 3.2.1.26
   H2O + Raffinose -> D-Fructose + Melibiose  (cytosol)
   Genes: k141_77_24

Alternate Carbon source
1. Raffinose hydrolase (RAFHpp), EC 3.2.1.26
   H2O + Raffinose -> D-Fructose + Melibiose  (periplasm)
   Genes: k141_77_24

Oxidoreduction of electron transfer metabolites
1. Succinyl-coA reductase (NADPH) (SSCOARy), EC 1.2.1.76
   H+ + NADPH + Succinyl-CoA <-> CoA + NADP+ + Succinic semialdehyde  (cytosol)
   Genes: k141_53_24

Thiamin Biosynthesis
1. THZSN
   L-Cysteine + 1-deoxy-D-xylulose + L-Tyrosine -> 4-Hydroxy-benzyl alcohol + 4-Methyl-5-(2-hydroxyethyl)-thiazole + CO2 + H2O + 2 H+ + Ammonium + Pyruvate  (cytosol)
   Genes: k141_42_76

Aminosugar metabolism
1. UDP-N-acetyl-D-glucosamine 2-epimerase (Hydrolysis) (UAG2EMA), EC 3.2.1.183, 5.1.3.14, 5.1.3.7
   H2O + UDP-N-acetyl-D-glucosamine <-> N-Acetyl-D-mannosamine + H+ + UDP  (cytosol)
   Genes: k141_71_62
2. UDP-N-acetylglucosamine 4-epimerase (UAG4Ei), EC 5.1.3.2, 5.1.3.7
   UDP-N-acetyl-D-glucosamine <-> UDP-N-acetyl-D-galactosamine  (cytosol)
   Genes: k141_83_5

Peptidoglycan Metabolism
1. UDP-N-acetylglucosamine-N-acetylmuramyl-(pentapeptide)pyrophosphoryl-undecaprenol N-acetylglucosamine transferase (UAGPT2), EC 2.4.1.227
   Undecaprenyl-diphospho-N-acetylmuramoyl-L-alanyl-gamma-D-glutamyl-L-lysyl-D-alanyl-D-alanine + UDP-N-acetyl-D-glucosamine -> H+ + Undecaprenyl-diphospho-N-acetylmuramoyl-(N-acetylglucosamine)-L-alanyl-gamma-D-glutamyl-L-lysyl-D-alanyl-D-alanine + UDP  (cytosol)
   Genes: k141_2_33